Biosynthesis of unsaturated fatty acids in Rickettsia amblyommii (strain GAT-30V)
Subsystem of Path2Models BMID000000140648, a genome-scale metabolic model of Rickettsia amblyommii (strain GAT-30V). It holds 9 reactions and 7 genes.
The model assigns no subsystems; reactions are grouped by the KEGG pathway of their KEGG reaction, so a group may be only a fragment of its pathway. Arrows are two-way because the pipeline did not curate directions.

1. R07765, EC 1.3.1.93
   H(+) + NADH(2-) + (2E)-Octadecenoyl-[acp] <-> Octadecanoyl-[acyl-carrier protein] + NAD(+)  (intracellular)
   Genes: MCE_03330

2. Acyl-[acyl-carrier-protein],hydrogen-donor:oxygen oxidoreductase, EC 1.14.19.2
   Oleoyl-[acyl-carrier protein] + 2 H2O + an oxidized electron acceptor <-> Octadecanoyl-[acyl-carrier protein] + AH2 + dioxygen  (intracellular)
   Genes: MCE_00955

3. steroyl-CoA,hydrogen-donor:oxygen oxidoreductase, EC 1.14.19.1
   2 H(+) + 2 ferrocytochrome b5 + stearoyl-CoA(4-) + dioxygen <-> 2 ferricytochrome b5 + 2 H2O + oleoyl-CoA(4-)  (intracellular)
   Genes: MCE_00955

4. R07764, EC 4.2.1.134
   H2O + (2E)-Octadecenoyl-[acp] <-> 3-Hydroxyoctadecanoyl-[acp]  (intracellular)
   Genes: MCE_00560

5. R07763, EC 1.1.1.100
   H(+) + 3-Oxostearoyl-[acp] + NADPH <-> 3-Hydroxyoctadecanoyl-[acp] + NADP(+)  (intracellular)
   Genes: MCE_05745 or MCE_07500

6. R07759, EC 1.1.1.-, 1.1.1.211, 1.1.1.330
   H(+) + 3-oxooctadecanoyl-CoA(4-) + NADPH <-> 3-hydroxyoctadecanoyl-CoA(4-) + NADP(+)  (intracellular)
   Genes: MCE_05745 or MCE_07500

7. R07762, EC 2.3.1.179, 2.3.1.199, 2.3.1.41
   CO(2) + 3-Oxostearoyl-[acp] + holo-[acyl-carrier protein] <-> carboxyacetyl-[acyl-carrier protein] + palmitoyl-[acyl-carrier protein]  (intracellular)
   Genes: MCE_07510

8. R07951, EC 4.2.1.-
   H2O + (2E,6Z,9Z,12Z,15Z,18Z)-Tetracosahexa-2,6,9,12,15,18-enoyl-CoA <-> (6Z,9Z,12Z,15Z,18Z)-3-Hydroxytetracosapenta-6,9,12,15,18-enoyl-CoA  (intracellular)
   Genes: MCE_04950

9. R07935, EC 4.2.1.-, 4.2.1.74
   H2O + (2E,6Z,9Z,12Z,15Z,18Z,21Z)-Tetracosahepta-2,6,9,12,15,18,21-enoyl- CoA <-> (6Z,9Z,12Z,15Z,18Z,21Z)-3-Hydroxytetracosahexa-6,9,12,15,18,21- enoyl-CoA  (intracellular)
   Genes: MCE_04950

Genes: MCE_03330, MCE_00560, MCE_07510, MCE_05745, MCE_07500, MCE_04950, MCE_00955